AGORA2 Escherichia coli KTE16: Xenobiotics metabolism
Organism: Escherichia coli KTE16
35 reactions and 42 genes.

- 2-Aryl-2-methylmalonate + H+ ⇌ 2-Arylpropionate + CO2 in the cytosol. 2-Aryl-2-methylmalonate carboxy-lyase, encoded by WCY_RS08640 or WP_001283513.1.
- Aldophosphamide + H+ + NADH ⇌ Alcophosphamide + NAD+ in the cytosol. alcophosphamide:NAD+ oxidoreductase, encoded by WCY_RS14235 or WCY_RS18950 or WCY_RS01380 or WCY_RS21925 or WCY_RS17510 or WCY_RS23975 or WP_001058819.1 or WP_000737378.1 or WCY_RS13355 or WP_000234751.1.
- H2O + NAD+ + o-Formylbenzoic acid ⇌ 2 H+ + NADH + Phthalate in the cytosol. 2-carboxybenzaldehyde dehydrogenase, encoded by WP_000799949.1 or WP_001289178.1 or WCY_RS02165.
- Cyclohexylamine + H2O + O2 → Cyclohexanone + Hydrogen peroxide + Ammonium in the cytosol. Cyclohexylamine:oxygen oxidoreductase (deaminating), encoded by WP_001094477.1 or WCY_RS07170.
- cis-3-Chloro-2-propene-1-ol + NAD+ ⇌ cis-3-Chloroallyl aldehyde + H+ + NADH in the cytosol. cis-3-Chloro-2-propene-1-ol:NAD+ oxidoreductase, encoded by WP_000737378.1 or WCY_RS13355 or WP_000234751.1 or WCY_RS17510 or WCY_RS23975 or WP_001058819.1 or WCY_RS14235 or WCY_RS18950 or WCY_RS01380 or WCY_RS21925.
- Cephalosporin C + H2O ⇌ Acetate + Deacetylcephalosporin C + H+ in the cytosol. Cephalosporin-C acetylhdrolase, encoded by WP_001298606.1.
- 3,4-Dichloroaniline + Malonyl-CoA ⇌ N-(3,4-Dichlorophenyl)-malonamate + CoA in the cytosol. Malonyl-CoA:3,4-dichloroaniline N-malonyltransferase, encoded by WP_000187876.1 or WCY_RS13425.
- Dichloromethane + H2O ⇌ 2 Hydrochloric Acid + formaldehyde in the cytosol. Dichloromethane chloride-lyase (chloride-hydrolysing), encoded by WP_000281691.1 or WCY_RS00330 or WCY_RS04270.
- formaldehyde + Mycothiol + NAD+ ⇌ H+ + NADH + S-Formylmycothiol in the cytosol. formaldehyde:NAD+ oxidoreductase (mycothiol-formylating), encoded by WP_001289178.1 or WCY_RS02165 or WP_000799949.1.
- 5,6-Dihydro-5-fluorouracil + H2O ⇌ alpha-Fluoro-beta-ureidopropionic acid + H+ in the cytosol. 5,6-dihydro-5-fluorouracil amidohydrolase, encoded by WCY_RS10650 or WCY_RS22480.
- 5-Deoxy-5-fluorocytidine + H2O + H+ ⇌ 5-Deoxy-5-fluorouridine + Ammonium in the cytosol. 5-deoxy-5-fluorocytidine aminohydrolase, encoded by WCY_RS18065.
- H2O + N-Formimino-L-aspartate ⇌ N-Formyl-L-aspartate + Ammonium in the cytosol. N-Formimino-L-aspartate iminohydrolase, encoded by WCY_RS18135.
- 5-Fluorodeoxyuridine + ATP ⇌ 5-Fluorodeoxyuridine monophosphate + ADP in the cytosol. ATP:5-fluorodeoxyuridine 5-phosphotransferase, encoded by WP_001173653.1.
- Fluoroacetaldehyde + L-threonine ⇌ 4-Fluoro-L-threonine + Acetaldehyde in the cytosol. fluoroacetaldehyde:L-threonine aldehydetransferase, encoded by WP_000237951.1.
- 5-Fluorouridine + ATP ⇌ 5-Fluorouridine monophosphate + ADP in the cytosol. ATP:5-fluorouridine 5-phosphotransferase, encoded by WP_001350149.1 or WCY_RS06195.
- 5-Fluorouracil + H+ + 5-Phospho-alpha-D-ribose 1-diphosphate ⇌ 5-Fluorouridine monophosphate + Diphosphate in the cytosol. 5-fluorouridine monophosphate:diphosphate phospho-alpha-D-ribosyl-transferase, encoded by WCY_RS08860 or WP_000334223.1.
- ATP + Guanidinoethyl methyl phosphate ⇌ ADP + H+ + N-Phosphoguanidinoethyl methyl phosphate in the cytosol. ATP:guanidinoethyyl-methyl-phosphate phosphotransferase, encoded by WP_001296288.1 or WCY_RS08130.
- 4-Hydroxybenzoylformate + H+ ⇌ 4-Hydroxybenzaldehyde (iJN746) + CO2 in the cytosol. 4-Hydroxybenzoylformate carboxy-lyase, encoded by WCY_RS0124990.
- Chloral Hydrate + H+ + NADH → Trichloroethanol + H2O + NAD+ in the cytosol. Trichloroethanol:NAD+ Oxidoreductase (EC 1.1.1.1), encoded by WCY_RS14235 or WCY_RS01380 or WCY_RS18950 or WCY_RS21925 or WCY_RS17510 or WCY_RS23975 or WP_001058819.1 or WP_000737378.1 or WCY_RS13355 or WP_000234751.1.
- 2-Hydroxy-4-hydroxymethyl-benzaldehyde + H2O + NAD+ ⇌ 4-Hydroxymethylsalicylate + 2 H+ + NADH in the cytosol. 4-Hydroxymethylsalicylaldehyde: NAD+ Oxidoreductase, encoded by WP_001289178.1 or WCY_RS02165 or WP_000799949.1.
- 1-Hydroxy-2-naphthaldehyde + H2O + NAD+ ⇌ 1-Hydroxy-2-naphthoate + 2 H+ + NADH in the cytosol. 1-Hydroxy-2-naphthaldehyde: NAD+ Oxidoreductase, encoded by WP_001289178.1 or WCY_RS02165 or WP_000799949.1.
- 6-Oxo-2-hydroxycyclohexane-1-carboxyl-CoA + H2O ⇌ 3-Hydroxypimelyl-CoA + H+ in the cytosol. 2-hydroxy-6-oxocyclohexane-1-carbonyl-CoA hydrolase (decyclizing), encoded by WCY_RS18875 or WCY_RS09635.
- 4-Hydroxy-5-phenyltetrahydro-1,3-oxazin-2-one + NAD+ ⇌ 5-Phenyl-1,3-oxazinane-2,4-dione + H+ + NADH in the cytosol. 4-hydroxy-5-phenyltetrahydro-1,3-oxazin-2-one:NAD+ oxidoreductase, encoded by WP_000234751.1 or WCY_RS13355 or WP_000737378.1 or WCY_RS21925 or WCY_RS01380 or WCY_RS18950 or WCY_RS14235 or WP_001058819.1 or WCY_RS23975 or WCY_RS17510.
- 3-Isopropylbut-3-enoyl-CoA + H2O ⇌ 3-Isopropylbut-3-enoic acid + CoA + 2 H+ in the cytosol. 3-Isopropylbut-3-enoyl-CoA thioesterase, encoded by WCY_RS09635 or WCY_RS18875.
- 2-Oxocyclohexane-1-carbonyl-CoA + H2O ⇌ 2 H+ + Pimeloyl-CoA in the cytosol. 2-Ketocyclohexane-1-carboxyl-CoA Hydrolase, encoded by WCY_RS18875 or WCY_RS09635.
- ATP + Deoxy-5-methylcytidylate ⇌ 5-Methyldeoxycytidine diphosphate + ADP in the cytosol. ATP:5-methyldeoxycytidine-5-phosphate phosphotransferase, encoded by WP_000224573.1.
- H2O + 2-Hydroxy-3-methylbenzaldehyde + NAD+ ⇌ 3-Methylsalicylate + 2 H+ + NADH in the cytosol. 3-Methylsalicylaldehyde: NAD+ Oxidoreductase, encoded by WP_000799949.1 or WP_001289178.1 or WCY_RS02165.
- 1-Naphthaldehyde + H2O + NAD+ ⇌ alpha-Naphthoic acid + 2 H+ + NADH in the cytosol. 1-Naphthaldehyde: NAD+ Oxidoreductase, encoded by WCY_RS02165 or WP_001289178.1 or WP_000799949.1.
- 2-Naphthaldehyde + H2O + NAD+ ⇌ beta-Naphthoic acid + 2 H+ + NADH in the cytosol. 2-Naphthaldehyde: NAD+ Oxidoreductase, encoded by WP_000799949.1 or WCY_RS02165 or WP_001289178.1.
- H2O + Penicillin ⇌ H+ + Penicilloic acid in the cytosol. Penicillin hydrolase, encoded by WCY_RS22480 or WCY_RS10650.
- H2O + Penicillin G → Benzylpenicilloic acid + H+ in the cytosol. Penicillin G Hydrolase, encoded by WCY_RS10650 or WCY_RS22480.
- 2-Phenyl-1,3-propanediol monocarbamate + NAD+ ⇌ 3-Carbamoyl-2-phenylpropionaldehyde + H+ + NADH in the cytosol. 2-phenyl-1,3-propanediol monocarbamate:NAD+ oxidoreductase, encoded by WP_000737378.1 or WP_000234751.1 or WCY_RS13355 or WCY_RS23975 or WCY_RS17510 or WP_001058819.1 or WCY_RS18950 or WCY_RS01380 or WCY_RS14235 or WCY_RS21925.
- NAD+ + trans-3-Chloro-2-propene-1-ol ⇌ H+ + NADH + trans-3-Chloroallyl aldehyde in the cytosol. trans-3-Chloro-2-propene-1-ol:NAD+ oxidoreductase, encoded by WP_000234751.1 or WCY_RS13355 or WP_000737378.1 or WCY_RS21925 or WCY_RS18950 or WCY_RS01380 or WCY_RS14235 or WP_001058819.1 or WCY_RS23975 or WCY_RS17510.
- 6-Thioinosine 5-monophosphate + H2O + NAD+ ⇌ 6-Thioxanthine 5-monophosphate + H+ + NADH in the cytosol. 6-thioinosine 5-monophosphate:NAD+ oxidoreductase, encoded by WP_001296289.1.
- ATP + Viomycin ⇌ ADP + H+ + O-Phosphoviomycin in the cytosol. ATP:viomycin O-phosphotransferase, encoded by WCY_RS23105 or WP_000002907.1.

Genes: WCY_RS08640, WP_001283513.1, WCY_RS14235, WCY_RS18950, WCY_RS01380, WCY_RS21925, WCY_RS17510, WCY_RS23975, WP_001058819.1, WP_000737378.1, WCY_RS13355, WP_000234751.1, WP_000799949.1, WP_001289178.1, WCY_RS02165, WP_001094477.1, WCY_RS07170, WP_001298606.1, WP_000187876.1, WCY_RS13425, WP_000281691.1, WCY_RS00330, WCY_RS04270, WCY_RS10650, WCY_RS22480, WCY_RS18065, WCY_RS18135, WP_001173653.1, WP_000237951.1, WP_001350149.1, WCY_RS06195, WCY_RS08860, WP_000334223.1, WP_001296288.1, WCY_RS08130, WCY_RS0124990, WCY_RS18875, WCY_RS09635, WP_000224573.1, WP_001296289.1, WCY_RS23105, WP_000002907.1